Cell Envelope Biosynthesis in an organism or community that the file does not name
Subsystem of CL_bin_14_pep (JianfengLiu1/Biohydrogen_GEMs_iMeta), a genome-scale metabolic model of an organism or community that the file does not name. It holds 25 reactions and 14 genes.
The model file names no subsystems; reactions are grouped by the subsystem or pathway that their identifiers have in BiGG, VMH, KEGG or MetaCyc, so a group may be only a fragment of its pathway.

1. Acyl-[acyl-carrier-protein] synthetase  (n-C14:1) (AACPS2), EC 6.2.1.20
   Acyl carrier protein + ATP + Tetradecenoate (n-C14:1) → AMP + Diphosphate + Cis-tetradec-7-enoyl-[acyl-carrier protein] (n-C14:1)  (cytosol)

2. D-alanine-D-alanine ligase (reversible) (ALAALAr), EC 6.3.2.4
   2 D-Alanine + ATP ⇌ ADP + D-Alanyl-D-alanine + H+ + Phosphate  (cytosol)
   Genes: CL_bin_14_GM002010

3. UDP-N-acetylmuramoyl-L-alanyl-D-glutamyl-meso-2,6-diaminopimeloyl-D-alanyl-D-alanine synthetase (UGMDDS), EC 6.3.2.10
   D-Alanyl-D-alanine + ATP + UDP-N-acetylmuramoyl-L-alanyl-D-gamma-glutamyl-meso-2,6-diaminopimelate → ADP + H+ + Phosphate + UDP-N-acetylmuramoyl-L-alanyl-D-glutamyl-meso-2,6-diaminopimeloyl-D-alanyl-D-alanine  (cytosol)
   Genes: CL_bin_14_GM001010

4. Phospho-N-acetylmuramoyl-pentapeptide-transferase (meso-2,6-diaminopimelate) (PAPPT3), EC 2.7.8.13
   Undecaprenyl phosphate + UDP-N-acetylmuramoyl-L-alanyl-D-glutamyl-meso-2,6-diaminopimeloyl-D-alanyl-D-alanine → Undecaprenyl-diphospho-N-acetylmuramoyl-L-alanyl-D-glutamyl-meso-2,6-diaminopimeloyl-D-alanyl-D-alanine + UMP  (cytosol)

5. UDP-N-acetylglucosamine-N-acetylmuramyl-(pentapeptide)pyrophosphoryl-undecaprenol N-acetylglucosamine transferase (UAGPT3), EC 2.4.1.227
   UDP-N-acetyl-D-glucosamine + Undecaprenyl-diphospho-N-acetylmuramoyl-L-alanyl-D-glutamyl-meso-2,6-diaminopimeloyl-D-alanyl-D-alanine → H+ + Undecaprenyl-diphospho-N-acetylmuramoyl-(N-acetylglucosamine)-L-ala-D-glu-meso-2,6-diaminopimeloyl-D-ala-D-ala + UDP  (cytosol)
   Genes: CL_bin_14_GM001834

6. Ethanolamine ammonia-lyase (ETHAAL), EC 4.3.1.7
   Ethanolamine → Acetaldehyde + Ammonium  (cytosol)

7. Fatty-acid-CoA thioesterase (dodecanoate) (FACOAE120), EC 3.1.2.2
   Dodecanoyl-CoA (n-C12:0CoA) + H2O → CoA + Dodecanoate (n-C12:0) + H+  (cytosol)

8. Acyl-[acyl-carrier-protein] synthetase  (n-C12:0) (AACPS7), EC 6.2.1.
   Acyl carrier protein + ATP + Dodecanoate (n-C12:0) → AMP + Dodecanoyl-ACP (n-C12:0ACP) + Diphosphate  (cytosol)

9. Fatty-acid-CoA thioesterase (tetradecanoate) (FACOAE140), EC 3.1.2.2
   H2O + Tetradecanoyl-CoA (n-C14:0CoA) → CoA + H+ + Tetradecanoate (n-C14:0)  (cytosol)

10. Fatty-acid-CoA ligase (tetradecenoate transport via vectoral Co-A coupling) (FACOAL141t2pp)
   ATP [cytosol] + CoA [cytosol] + H+ [periplasm] + Tetradecenoate (n-C14:1) [periplasm] → AMP [cytosol] + H+ [cytosol] + Diphosphate [cytosol] + Tetradecenoyl-CoA (n-C14:1CoA) [cytosol]

11. Fatty-acid-CoA ligase (hexadecenoate transport via vectoral Co-A coupling) (FACOAL161t2pp)
   ATP [cytosol] + CoA [cytosol] + H+ [periplasm] + Hexadecenoate (n-C16:1) [periplasm] → AMP [cytosol] + H+ [cytosol] + Hexadecenoyl-CoA (n-C16:1CoA) [cytosol] + Diphosphate [cytosol]

12. Fatty-acid-CoA thioesterase (hexadecenoate) (FACOAE161)
   H2O + Hexadecenoyl-CoA (n-C16:1CoA) → CoA + H+ + Hexadecenoate (n-C16:1)  (cytosol)

13. Acyl-[acyl-carrier-protein] synthetase  (n-C16:1) (AACPS4)
   Acyl carrier protein + ATP + Hexadecenoate (n-C16:1) → AMP + Cis-hexadec-9-enoyl-[acyl-carrier protein] (n-C16:1) + Diphosphate  (cytosol)

14. Glucosamine-1-phosphate N-acetyltransferase (G1PACT), EC 2.3.1.157, 2.3.1.4
   Acetyl-CoA + D-Glucosamine 1-phosphate → N-Acetyl-D-glucosamine 1-phosphate + CoA + H+  (cytosol)
   Genes: CL_bin_14_GM001413 or CL_bin_14_GM001643

15. UDP-N-acetylglucosamine diphosphorylase (UAGDP), EC 2.7.7.23
   N-Acetyl-D-glucosamine 1-phosphate + H+ + UTP → Diphosphate + UDP-N-acetyl-D-glucosamine  (cytosol)
   Genes: CL_bin_14_GM001413 or CL_bin_14_GM001643

16. UDP-N-acetylglucosamine 1-carboxyvinyltransferase (UAGCVT), EC 2.5.1.7
   Phosphoenolpyruvate + UDP-N-acetyl-D-glucosamine → Phosphate + UDP-N-acetyl-3-O-(1-carboxyvinyl)-D-glucosamine  (cytosol)
   Genes: CL_bin_14_GM000922 or CL_bin_14_GM001363

17. UDP-N-acetylenolpyruvoylglucosamine reductase (UAPGR), EC 1.3.1.98
   H+ + NADPH + UDP-N-acetyl-3-O-(1-carboxyvinyl)-D-glucosamine → NADP+ + UDP-N-acetylmuramate  (cytosol)
   Genes: CL_bin_14_GM001120

18. UDP-N-acetylmuramoyl-L-alanine synthetase (UAMAS), EC 6.3.2.8
   L-Alanine + ATP + UDP-N-acetylmuramate → ADP + H+ + Phosphate + UDP-N-acetylmuramoyl-L-alanine  (cytosol)
   Genes: CL_bin_14_GM000798

19. UDP-N-acetylmuramoyl-L-alanyl-D-glutamate synthetase (UAMAGS), EC 6.3.2.9
   ATP + D-Glutamate + UDP-N-acetylmuramoyl-L-alanine → ADP + H+ + Phosphate + UDP-N-acetylmuramoyl-L-alanyl-D-glutamate  (cytosol)
   Genes: CL_bin_14_GM001336

20. UDP-N-acetylmuramoyl-L-alanyl-D-glutamyl-meso-2,6-diaminopimelate synthetase (UAAGDS), EC 6.3.2.13
   Meso-2,6-Diaminoheptanedioate + ATP + UDP-N-acetylmuramoyl-L-alanyl-D-glutamate → ADP + H+ + Phosphate + UDP-N-acetylmuramoyl-L-alanyl-D-gamma-glutamyl-meso-2,6-diaminopimelate  (cytosol)
   Genes: CL_bin_14_GM001009

21. GDP-mannose phyrophosphatase (GDPMNP), EC 3.6.1.-, 3.6.1.21
   GDP-D-mannose + H2O → GMP + 2 H+ + D-Mannose 1-phosphate  (cytosol)

22. Glutamate racemase (GLUR), EC 5.1.1.3
   D-Glutamate ⇌ L-Glutamate  (cytosol)
   Genes: CL_bin_14_GM001337

23. Phosphoglucosamine mutase (PGAMT), EC 5.4.2.10
   D-Glucosamine 1-phosphate ⇌ D-Glucosamine 6-phosphate  (cytosol)
   Genes: CL_bin_14_GM002069

24. Undecaprenyl-diphosphatase (UDCPDP)
   H2O + Undecaprenyl diphosphate → H+ + Phosphate + Undecaprenyl phosphate  (cytosol)
   Genes: CL_bin_14_GM001552

25. Undecaprenyl-diphosphatase (periplasm) (UDCPDPex)
   H2O + Undecaprenyl diphosphate → H+ + Phosphate + Undecaprenyl phosphate  (extracellular space)
   Genes: CL_bin_14_GM001552